One subsystem of AGORA2 Escherichia coli O104 H4 str Ec11 6006, a genome-scale metabolic model of Escherichia coli O104 H4 str Ec11 6006, version 2.01: 13 reactions and 11 genes.

1. ATP:Pantothenate 4-Phosphotransferase, EC 2.7.1.33
   ATP + pantetheine <=> ADP + H+ + Pantetheine 4-phosphate  (cytosol)
   Genes: 1240767.3.2459_7.peg

2. Phosphopantetheine Adenylyltransferase (Ec 2.7.7.3)
   ATP + H+ + Pantetheine 4-phosphate => Dephospho-CoA + Diphosphate  (cytosol)
   Genes: 1240767.3.2049_15.peg

3. Dephospho Coenzyme A Kinase, EC 2.7.1.24
   ATP + Dephospho-CoA => ADP + CoA + H+  (cytosol)
   Genes: 1240767.3.3070_12.peg

4. 2 dehydropantoate formaldehyde lyase 3 methyl 2 oxobutanoate forming
   2-Dehydropantoate <=> 3-methyl-2-oxobutanoate + formaldehyde  (cytosol)
   Genes: BAE67_RS12485

5. 3-methyl-2-oxobutanoate hydroxymethyltransferase, EC 2.1.2.11
   3-methyl-2-oxobutanoate + H2O + 5,10-Methylenetetrahydrofolate => 2-Dehydropantoate + 5,6,7,8-Tetrahydrofolate  (cytosol)
   Genes: 1240767.3.3103.peg

6. 2-dehydropantoate 2-reductase, EC 1.1.1.169
   2-Dehydropantoate + H+ + NADPH => NADP+ + (R)-Pantoate  (cytosol)
   Genes: 1240767.3.3424.peg

7. pantothenate synthase, EC 6.3.2.1
   beta-alanine + ATP + (R)-Pantoate => AMP + H+ + (R)-Pantothenate + Diphosphate  (cytosol)
   Genes: 1240767.3.3102.peg

8. Pantothenate Kinase, EC 2.7.1.33
   ATP + (R)-Pantothenate => D-4-Phosphopantothenate + ADP + H+  (cytosol)
   Genes: 1240767.3.2459_7.peg

9. Phosphopantothenate-Cysteine Ligase, EC 6.3.2.-, 6.3.2.5
   D-4-Phosphopantothenate + ATP + L-cysteine => N-((R)-4-Phosphopantothenoyl)-L-cysteine + AMP + H+ + Diphosphate  (cytosol)
   Genes: BAE67_RS10250

10. Phosphopantothenoylcysteine Decarboxylase, EC 4.1.1.36
   N-((R)-4-Phosphopantothenoyl)-L-cysteine + H+ => CO2 + Pantetheine 4-phosphate  (cytosol)
   Genes: 1240767.3.2054.peg

11. (R)-4-Phosphopantothenate:L-Cysteine Ligase Ec:6.3.2.5
   D-4-Phosphopantothenate + CTP + L-cysteine => N-((R)-4-Phosphopantothenoyl)-L-cysteine + CMP + H+ + Diphosphate  (cytosol)
   Genes: 1240767.3.2054.peg

12. acyl-carrier protein synthase, EC 2.7.8.7
   apoprotein + CoA => acyl carrier protein + H+ + adenosine 3,5-bismonophosphate(4-)  (cytosol)
   Genes: BAE67_RS04130

13. [acyl-carrier-protein] phosphodiesterase, EC 3.1.4.14
   acyl carrier protein + H2O => apoprotein + H+ + Pantetheine 4-phosphate  (cytosol)
   Genes: BAE67_RS16970

Genes: BAE67_RS12485, BAE67_RS04130, BAE67_RS16970, 1240767.3.3070_12.peg, 1240767.3.3424.peg, 1240767.3.3103.peg, 1240767.3.3102.peg, 1240767.3.2459_7.peg, 1240767.3.2054.peg, BAE67_RS10250, 1240767.3.2049_15.peg

Subsystem: CoA synthesis